AGORA2 Shigella flexneri 2930 71: Tyrosine metabolism
Organism: Shigella flexneri 2930 71
12 reactions and 12 genes.

1. 3,4-dihydroxyphenylacetate 2,3-dioxygenase, EC 1.13.11.15
   (3,4-dihydroxyphenyl)acetate + O2 → 5-Carboxymethyl-2-hydroxymuconate semialdehyde + H+  (cytosol)
   Genes: SF293071_RS19990

2. 4 carboxy 2 hydroxymuconate 6 semialdehyde dehydrogenase, EC 1.1.1.312
   5-Carboxymethyl-2-hydroxymuconate semialdehyde + H2O + NAD+ → 5-Carboxymethyl-2-hydroxymuconate + 2 H+ + NADH  (cytosol)
   Genes: SF293071_RS19985

3. 5 carboxymethyl 2 hydroxymuconate delta isomerase, EC 5.3.3.10
   5-Carboxymethyl-2-hydroxymuconate ⇌ 5-Carboxy-2-oxohept-3-enedioate  (cytosol)
   Genes: SF293071_RS19995

4. 5 carboxy 2 oxohept 3 enedioate decarboxylation, EC 4.1.1.68
   5-Carboxy-2-oxohept-3-enedioate + H+ → 2-Hydroxyhepta-2-4-dienedioate + CO2  (cytosol)
   Genes: SF293071_RS19980

5. 2-hydroxyhepta-2,4-diene-1,7-dioate isomerase, EC 4.1.1.68
   2-Hydroxyhepta-2-4-dienedioate ⇌ 2-Oxohept-3-ene-1,7-dioate  (cytosol)
   Genes: SF293071_RS19980

6. 2-oxo-hept-3-ene-1,7-dioate hydratase, EC 4.2.1.-
   2-Oxohept-3-ene-1,7-dioate + H2O → 2,4-Dihydroxyhept-2-enedioate  (cytosol)
   Genes: SF293071_RS20000

7. 2,4-dihydroxyhept-2-ene-1,7-dioic acid aldolase, EC 4.1.2.52
   2,4-Dihydroxyhept-2-enedioate → Pyruvate + Succinic semialdehyde  (cytosol)
   Genes: SF293071_RS20005

8. Arogenate dehydrogenase (NAD+), EC 1.3.1.43
   L-Arogenate + NAD+ ⇌ CO2 + NADH + L-tyrosine  (cytosol)
   Genes: 766159.3.3099_10_23.peg

9. 2-iminoacetate synthase
   S-Adenosyl-L-methionine + NADPH + L-tyrosine ⇌ 5-Deoxyadenosine + H+ + Iminoglycine + L-methionine + NADP+ + p-Cresol  (cytosol)
   Genes: 766159.3.4981.peg

10. Tyrosine Transaminase, EC 2.6.1.1, 2.6.1.5, 2.6.1.57, 2.6.1.9
   2-Oxoglutarate + L-tyrosine ⇌ 3-(4-hydroxyphenyl)pyruvate + L-glutamate  (cytosol)
   Genes: 766159.3.1095_21.peg or 766159.3.2475_20.peg or 766159.3.3887_16.peg

11. prephenate dehydrogenase, EC 1.3.1.12
   NAD+ + Prephenate → 3-(4-hydroxyphenyl)pyruvate + CO2 + NADH  (cytosol)
   Genes: 766159.3.3099_10_23.peg

12. PrephenateNADP+ oxidoreductase(decarboxylating), EC 1.3.1.13
   NADP+ + Prephenate → 3-(4-hydroxyphenyl)pyruvate + CO2 + NADPH  (cytosol)
   Genes: SF293071_RS07735

Genes: 766159.3.4981.peg, SF293071_RS19985, SF293071_RS19980, SF293071_RS19995, SF293071_RS20005, SF293071_RS19990, 766159.3.3099_10_23.peg, SF293071_RS20000, SF293071_RS07735, 766159.3.1095_21.peg, 766159.3.2475_20.peg, 766159.3.3887_16.peg